ROS DETOXIFICATION in an organism or community that the file does not name
Subsystem of OCT_reduced_model_CF_WT_P2_Bio143 (LewisLabUCSD/iCHO3K), a genome-scale metabolic model of an organism or community that the file does not name. It holds 5 reactions and 3 genes.

reaction | equation | compartment | EC | gene rule | PMID
hydrogen-peroxide:hydrogen-peroxide oxidoreductase EC:1.11.1.6 | 2 hydrogen peroxide -> 2 h2o + o2 | cytosol | 1.11.1.21, 1.11.1.6 | Cat | -
catalase | 2 hydrogen peroxide -> 2 h2o + o2 | mitochondrion | 1.11.1.21, 1.11.1.6 | Cat | -
superoxide dismutase | 2 proton + 2 superoxide anion -> o2 + hydrogen peroxide | cytosol | 1.15.1.1 | Sod1 | -
superoxide dismutase | 2 proton + 2 superoxide anion -> o2 + hydrogen peroxide | mitochondrion | 1.15.1.1 | Sod2 | -
superoxide dismutase, peroxisome | 2 proton + 2 superoxide anion -> o2 + hydrogen peroxide | peroxisome | 1.15.1.1 | Sod1 | -

Genes: Cat, Sod1, Sod2